# Nucleotide metabolism - Deinococcus rubellus
KEGG pathway drb01232
Organism: Deinococcus rubellus (Prokaryotes > Bacteria > Deinococcota > Deinococcus)
Projected from a reference pathway through KEGG orthologs, so not all of it need apply to this organism.
Class: Pathway map

[Deoxyribonucleotide biosynthesis, ADP/GDP/CDP/UDP => dATP/dGTP/dCTP/dUTP (module M00053, complete in this genome)]
Step 1: ADP => dADP. dADP + Thioredoxin disulfide + H2O <=> Thioredoxin + ADP (R02017, EC 1.17.4.1). Catalysed by ribonucleoside-diphosphate reductase alpha chain: N0D28_15060, nrdE (N0D28_15370); ribonucleoside-diphosphate reductase beta chain: N0D28_15375.
Step 2: dADP <=> dATP. ATP + dADP <=> ADP + dATP (R01137, EC 2.7.4.6). Catalysed by nucleoside-diphosphate kinase: ndk (N0D28_10770).
Step 3: New starting compound: GDP => dGDP. dGDP + Thioredoxin disulfide + H2O <=> GDP + Thioredoxin (R02019, EC 1.17.4.1). Catalysed by ribonucleoside-diphosphate reductase alpha chain: N0D28_15060, nrdE; ribonucleoside-diphosphate reductase beta chain: N0D28_15375.
Step 4: dGDP <=> dGTP. ATP + dGDP <=> ADP + dGTP (R01857, EC 2.7.4.6). Catalysed by nucleoside-diphosphate kinase: ndk.
Step 5: New starting compound: CDP => dCDP. dCDP + Thioredoxin disulfide + H2O <=> Thioredoxin + CDP (R02024, EC 1.17.4.1). Catalysed by ribonucleoside-diphosphate reductase alpha chain: N0D28_15060, nrdE; ribonucleoside-diphosphate reductase beta chain: N0D28_15375.
Step 6: dCDP <=> dCTP. ATP + dCDP <=> ADP + dCTP (R02326, EC 2.7.4.6). Catalysed by nucleoside-diphosphate kinase: ndk.
Step 7: New starting compound: UDP <=> dUDP. dUDP + Thioredoxin disulfide + H2O <=> Thioredoxin + UDP (R02018, EC 1.17.4.1). Catalysed by ribonucleoside-diphosphate reductase alpha chain: N0D28_15060, nrdE; ribonucleoside-diphosphate reductase beta chain: N0D28_15375.
Step 8: dUDP <=> dUTP. ATP + dUDP <=> ADP + dUTP (R02331, EC 2.7.4.6). Catalysed by nucleoside-diphosphate kinase: ndk.

[Guanine ribonucleotide biosynthesis, IMP => GDP,GTP (module M00050, complete in this genome)]
Step 1: IMP => Xanthosine 5'-phosphate. IMP + NAD+ + H2O <=> Xanthosine 5'-phosphate + NADH + H+ (R01130, EC 1.1.1.205). Catalysed by IMP dehydrogenase: guaB (N0D28_12340).
Step 2: Xanthosine 5'-phosphate => GMP. ATP + Xanthosine 5'-phosphate + Ammonia <=> AMP + Diphosphate + GMP (R01230, EC 6.3.5.2). Catalysed by GMP synthase (glutamine-hydrolysing): guaA (N0D28_11220). Alternatively: ATP + Xanthosine 5'-phosphate + L-Glutamine + H2O <=> AMP + Diphosphate + GMP + L-Glutamate (R01231, EC 6.3.5.2). Catalysed by GMP synthase (glutamine-hydrolysing): guaA.
Step 3: GMP <=> GDP. ATP + GMP <=> ADP + GDP (R00332, EC 2.7.4.8). Catalysed by guanylate kinase: gmk (N0D28_00845).
Step 4: GDP <=> GTP. ATP + GDP <=> ADP + GTP (R00330, EC 2.7.4.6). Catalysed by nucleoside-diphosphate kinase: ndk.

[Pyrimidine ribonucleotide biosynthesis, UMP => UDP/UTP,CDP/CTP (module M00052, complete in this genome)]
Step 1: UMP <=> UDP. ATP + UMP <=> ADP + UDP (R00158, EC 2.7.4.22). Catalysed by uridylate kinase: pyrH (N0D28_08935).
Step 2: UDP <=> UTP. ATP + UDP <=> ADP + UTP (R00156, EC 2.7.4.6). Catalysed by nucleoside-diphosphate kinase: ndk.
Step 3: UTP => CTP. ATP + UTP + Ammonia <=> ADP + Orthophosphate + CTP (R00571, EC 6.3.4.2). Catalysed by CTP synthase: N0D28_08895. Alternatively: ATP + UTP + L-Glutamine + H2O <=> ADP + Orthophosphate + CTP + L-Glutamate (R00573, EC 6.3.4.2). Catalysed by CTP synthase: N0D28_08895.
Step 4: CTP <=> CDP. ATP + CDP <=> ADP + CTP (R00570, EC 2.7.4.6). Catalysed by nucleoside-diphosphate kinase: ndk.

[Adenine ribonucleotide biosynthesis, IMP => ADP,ATP (module M00049, complete in this genome)]
Step 1: IMP => N6-(1,2-Dicarboxyethyl)-AMP. GTP + IMP + L-Aspartate <=> GDP + Orthophosphate + N6-(1,2-Dicarboxyethyl)-AMP (R01135, EC 6.3.4.4). Catalysed by adenylosuccinate synthase: N0D28_02330.
Step 2: N6-(1,2-Dicarboxyethyl)-AMP => AMP. N6-(1,2-Dicarboxyethyl)-AMP <=> Fumarate + AMP (R01083, EC 4.3.2.2). Catalysed by adenylosuccinate lyase: purB (N0D28_05410).
Step 3: AMP <=> ADP. ATP + AMP <=> 2 ADP (R00127, EC 2.7.4.3). Catalysed by adenylate kinase: N0D28_03210.
Step 4: ADP <=> ATP. ATP + NDP <=> ADP + Nucleoside triphosphate (R00331, EC 2.7.4.6). Catalysed by nucleoside-diphosphate kinase: ndk.

[Pyrimidine deoxyribonucleotide biosynthesis, UDP => dTTP (module M00938, partly present)]
Step 1: UDP <=> dUDP. Reaction R02018 (N0D28_15060, nrdE, N0D28_15375), as in step 7 of module M00053.
Step 2: dUDP <=> dUTP. Reaction R02331 (ndk), as in step 8 of module M00053.
Step 3: dUTP => dUMP. Reaction R02100. No gene is listed for this step.
Step 4: dUMP => dTMP. 5,10-Methylenetetrahydrofolate + dUMP + NADPH + H+ <=> Tetrahydrofolate + dTMP + NADP+ (R06613, EC 2.1.1.148). Catalysed by thymidylate synthase (FAD): thyX (N0D28_08765).
Step 5: dTMP => dTDP. ATP + dTMP <=> ADP + dTDP (R02094, EC 2.7.4.9). Catalysed by dTMP kinase: tmk (N0D28_11365).
Step 6: dTDP <=> dTTP. ATP + dTDP <=> ADP + dTTP (R02093, EC 2.7.4.6). Catalysed by nucleoside-diphosphate kinase: ndk.

[Adenine ribonucleotide degradation, AMP => Urate (module M00958, partly present)]
Step 1: AMP => IMP. Reaction R00181. No gene is listed for this step.
Step 2: IMP => Inosine. IMP + H2O <=> Inosine + Orthophosphate (R01126, EC 3.1.3.5). Catalysed by 5'/3'-nucleotidase: surE (N0D28_00140); 5'-nucleotidase / UDP-sugar diphosphatase: N0D28_01295.
Step 3: From the substrate of step 1: AMP => Adenosine. AMP + H2O <=> Adenosine + Orthophosphate (R00183, EC 3.1.3.5). Catalysed by 5'/3'-nucleotidase: surE; 5'-nucleotidase / UDP-sugar diphosphatase: N0D28_01295.
Step 4: Adenosine => Inosine. Adenosine + H2O <=> Inosine + Ammonia (R01560, EC 3.5.4.4). Catalysed by purine-nucleoside/S-methyl-5'-thioadenosine phosphorylase / adenosine deaminase: pgeF (N0D28_02840).
Step 5: Inosine <=> Hypoxanthine. Inosine + Orthophosphate <=> Hypoxanthine + alpha-D-Ribose 1-phosphate (R01863, EC 2.4.2.1). Catalysed by purine-nucleoside phosphorylase: deoD (N0D28_06740); purine-nucleoside/S-methyl-5'-thioadenosine phosphorylase / adenosine deaminase: pgeF.
Step 6: Hypoxanthine => Xanthine. Reaction R01768 or R01769. No gene is listed for this step.
Step 7: Xanthine => Urate. Reaction R02103 or R02107. No gene is listed for this step.

[Guanine ribonucleotide degradation, GMP => Urate (module M00959, partly present)]
Step 1: GMP => Guanosine. GMP + H2O <=> Guanosine + Orthophosphate (R01227, EC 3.1.3.5). Catalysed by 5'/3'-nucleotidase: surE; 5'-nucleotidase / UDP-sugar diphosphatase: N0D28_01295.
Step 2: Guanosine <=> Guanine. Guanosine + Orthophosphate <=> Guanine + alpha-D-Ribose 1-phosphate (R02147, EC 2.4.2.1). Catalysed by purine-nucleoside phosphorylase: deoD; purine-nucleoside/S-methyl-5'-thioadenosine phosphorylase / adenosine deaminase: pgeF.
Step 3: Guanine => Xanthine. Reaction R01676. No gene is listed for this step.
Step 4: Xanthine => Urate. Reaction R02103 or R02107. No gene is listed for this step.

[Further reactions]
  Adenine => Hypoxanthine. Adenine + H2O <=> Hypoxanthine + Ammonia (R01244, EC 3.5.4.2). Catalysed by adenine deaminase: N0D28_06385.
  Hypoxanthine => IMP. IMP + Diphosphate <=> Hypoxanthine + 5-Phospho-alpha-D-ribose 1-diphosphate (R01132, EC 2.4.2.8). Catalysed by hypoxanthine phosphoribosyltransferase: hpt (N0D28_12295).
  dGMP => Deoxyguanosine. dGMP + H2O <=> Deoxyguanosine + Orthophosphate (R01968, EC 3.1.3.5). Catalysed by 5'/3'-nucleotidase: surE; 5'-nucleotidase / UDP-sugar diphosphatase: N0D28_01295.
  Deoxyguanosine <=> Guanine. Deoxyguanosine + Orthophosphate <=> Guanine + 2-Deoxy-D-ribose 1-phosphate (R01969, EC 2.4.2.1). Catalysed by purine-nucleoside phosphorylase: deoD.
  Guanine => GMP. GMP + Diphosphate <=> Guanine + 5-Phospho-alpha-D-ribose 1-diphosphate (R01229, EC 2.4.2.22, 2.4.2.8). Catalysed by hypoxanthine phosphoribosyltransferase: hpt; xanthine phosphoribosyltransferase: xpt (N0D28_04190).
  dGMP <=> dGDP. ATP + dGMP <=> ADP + dGDP (R02090, EC 2.7.4.8). Catalysed by guanylate kinase: gmk.
  Uracil => UMP. UMP + Diphosphate <=> Uracil + 5-Phospho-alpha-D-ribose 1-diphosphate (R00966, EC 2.4.2.9). Catalysed by uracil phosphoribosyltransferase: upp (N0D28_06300); pyrimidine operon attenuation protein / uracil phosphoribosyltransferase: pyrR (N0D28_04425).
  UMP => Uridine. UMP + H2O <=> Uridine + Orthophosphate (R00963, EC 3.1.3.5). Catalysed by 5'/3'-nucleotidase: surE; 5'-nucleotidase / UDP-sugar diphosphatase: N0D28_01295.
  Uridine => UMP. ATP + Uridine <=> ADP + UMP (R00964, EC 2.7.1.48). Catalysed by uridine kinase: udk (N0D28_02315).
  Uridine => UMP. GTP + Uridine <=> GDP + UMP (R00968, EC 2.7.1.48). Catalysed by uridine kinase: udk.
  Uridine <=> Uracil. Uridine + Orthophosphate <=> Uracil + alpha-D-Ribose 1-phosphate (R01876, EC 2.4.2.2). Catalysed by pyrimidine-nucleoside phosphorylase: N0D28_01890.
  CMP => Cytidine. CMP + H2O <=> Cytidine + Orthophosphate (R00511, EC 3.1.3.5). Catalysed by 5'/3'-nucleotidase: surE; 5'-nucleotidase / UDP-sugar diphosphatase: N0D28_01295.
  Cytidine => CMP. ATP + Cytidine <=> ADP + CMP (R00513, EC 2.7.1.48). Catalysed by uridine kinase: udk.
  CMP <=> CDP. ATP + CMP <=> ADP + CDP (R00512, EC 2.7.4.25). Catalysed by CMP/dCMP kinase: cmk (N0D28_04235).
  Cytidine => CMP. GTP + Cytidine <=> GDP + CMP (R00517, EC 2.7.1.48). Catalysed by uridine kinase: udk.
  Cytidine => Uridine. Cytidine + H2O <=> Uridine + Ammonia (R01878, EC 3.5.4.5). Catalysed by cytidine deaminase: cdd (N0D28_06330).
  Cytidine <=> Cytosine. Cytidine + Orthophosphate <=> Cytosine + alpha-D-Ribose 1-phosphate (R02296, EC 2.4.2.2). Catalysed by pyrimidine-nucleoside phosphorylase: N0D28_01890.
  dUMP => dUDP. ATP + dUMP <=> ADP + dUDP (R02098, EC 2.7.4.9). Catalysed by dTMP kinase: tmk.
  dUMP => Deoxyuridine. dUMP + H2O <=> Deoxyuridine + Orthophosphate (R02102, EC 3.1.3.5). Catalysed by 5'/3'-nucleotidase: surE; 5'-nucleotidase / UDP-sugar diphosphatase: N0D28_01295.
  Deoxyuridine => dUMP. ATP + Deoxyuridine <=> ADP + dUMP (R02099, EC 2.7.1.21). Catalysed by thymidine kinase: N0D28_11710.
  dCMP => Deoxycytidine. dCMP + H2O <=> Deoxycytidine + Orthophosphate (R01664, EC 3.1.3.5). Catalysed by 5'/3'-nucleotidase: surE; 5'-nucleotidase / UDP-sugar diphosphatase: N0D28_01295.
  dCMP <=> dCDP. ATP + dCMP <=> ADP + dCDP (R01665, EC 2.7.4.25). Catalysed by CMP/dCMP kinase: cmk.
  Deoxycytidine => Deoxyuridine. Deoxycytidine + H2O <=> Deoxyuridine + Ammonia (R02485, EC 3.5.4.5). Catalysed by cytidine deaminase: cdd.
  dCTP => dUTP. dCTP + H2O <=> dUTP + Ammonia (R02325, EC 3.5.4.13). Catalysed by dCTP deaminase: dcd (N0D28_06405).
  dTMP => Thymidine. dTMP + H2O <=> Thymidine + Orthophosphate (R01569, EC 3.1.3.5). Catalysed by 5'/3'-nucleotidase: surE; 5'-nucleotidase / UDP-sugar diphosphatase: N0D28_01295.
  Thymidine => dTMP. ATP + Thymidine <=> ADP + dTMP (R01567, EC 2.7.1.21). Catalysed by thymidine kinase: N0D28_11710.
  Thymidine <=> Thymine. Thymidine + Orthophosphate <=> Thymine + 2-Deoxy-D-ribose 1-phosphate (R01570, EC 2.4.2.2). Catalysed by pyrimidine-nucleoside phosphorylase: N0D28_01890.
  dTTP => dTMP. dTTP + H2O <=> dTMP + Diphosphate (R11323, EC 3.6.1.-). Catalysed by nucleoside triphosphate pyrophosphatase: N0D28_11410.
  Adenosine <=> Adenine. Adenosine + Orthophosphate <=> Adenine + alpha-D-Ribose 1-phosphate (R01561, EC 2.4.2.1). Catalysed by purine-nucleoside phosphorylase: deoD; purine-nucleoside/S-methyl-5'-thioadenosine phosphorylase / adenosine deaminase: pgeF.
  Xanthine => Xanthosine 5'-phosphate. Xanthosine 5'-phosphate + Diphosphate <=> Xanthine + 5-Phospho-alpha-D-ribose 1-diphosphate (R02142, EC 2.4.2.22, 2.4.2.8). Catalysed by hypoxanthine phosphoribosyltransferase: hpt; xanthine phosphoribosyltransferase: xpt.
  Xanthosine 5'-phosphate => Xanthosine. Xanthosine 5'-phosphate + H2O <=> Xanthosine + Orthophosphate (R02719, EC 3.1.3.5). Catalysed by 5'/3'-nucleotidase: surE; 5'-nucleotidase / UDP-sugar diphosphatase: N0D28_01295.
  Xanthosine <=> Xanthine. Xanthosine + Orthophosphate <=> Xanthine + alpha-D-Ribose 1-phosphate (R02297, EC 2.4.2.1). Catalysed by purine-nucleoside phosphorylase: deoD.
  UTP => UMP. UTP + H2O <=> UMP + Diphosphate (R00662, EC 3.6.1.-). Catalysed by nucleoside triphosphate pyrophosphatase: N0D28_11410.
  CTP => CMP. CTP + H2O <=> CMP + Diphosphate (R00515, EC 3.6.1.-). Catalysed by nucleoside triphosphate pyrophosphatase: N0D28_11410.
  XTP => Xanthosine 5'-phosphate. XTP + H2O <=> Xanthosine 5'-phosphate + Diphosphate (R02720, EC 3.6.1.66). Catalysed by XTP/dITP diphosphohydrolase: rdgB (N0D28_09280).
  dIDP <=> dITP. ATP + dIDP <=> ADP + dITP (R03530, EC 2.7.4.6). Catalysed by nucleoside-diphosphate kinase: ndk.
  dITP => 2'-Deoxyinosine 5'-phosphate. dITP + H2O <=> 2'-Deoxyinosine 5'-phosphate + Diphosphate (R03531, EC 3.6.1.66). Catalysed by XTP/dITP diphosphohydrolase: rdgB.
  2'-Deoxyinosine 5'-phosphate => Deoxyinosine. 2'-Deoxyinosine 5'-phosphate + H2O <=> Deoxyinosine + Orthophosphate (R12958, EC 3.1.3.5). Catalysed by 5'/3'-nucleotidase: surE; 5'-nucleotidase / UDP-sugar diphosphatase: N0D28_01295.
  Deoxyinosine <=> Hypoxanthine. Deoxyinosine + Orthophosphate <=> Hypoxanthine + 2-Deoxy-D-ribose 1-phosphate (R02748, EC 2.4.2.1). Catalysed by purine-nucleoside phosphorylase: deoD.
  IDP <=> ITP. ATP + IDP <=> ADP + ITP (R00722, EC 2.7.4.6). Catalysed by nucleoside-diphosphate kinase: ndk.
  dAMP <=> dADP. ATP + dAMP <=> ADP + dADP (R01547, EC 2.7.4.3). Catalysed by adenylate kinase: N0D28_03210.
  dAMP => Deoxyadenosine. dAMP + H2O <=> Deoxyadenosine + Orthophosphate (R02088, EC 3.1.3.5). Catalysed by 5'/3'-nucleotidase: surE; 5'-nucleotidase / UDP-sugar diphosphatase: N0D28_01295.
  Deoxyadenosine <=> Adenine. Deoxyadenosine + Orthophosphate <=> Adenine + 2-Deoxy-D-ribose 1-phosphate (R02557, EC 2.4.2.1). Catalysed by purine-nucleoside phosphorylase: deoD.

[Modules complete in this genome]
  Adenine ribonucleotide biosynthesis, IMP => ADP,ATP (M00049)
  Guanine ribonucleotide biosynthesis, IMP => GDP,GTP (M00050)
  Pyrimidine ribonucleotide biosynthesis, UMP => UDP/UTP,CDP/CTP (M00052)
  Deoxyribonucleotide biosynthesis, ADP/GDP/CDP/UDP => dATP/dGTP/dCTP/dUTP (M00053)
